A KEGG organism pathway
Organism: Stutzerimonas frequens (Prokaryotes > Bacteria > other Gammaproteobacteria > Stutzerimonas)
Derived from the reference map by orthology, which does not show that the pathway is active here.
Only part of this genome's gene assignments is listed here. (part 2 of 3)

Reaction sequence 18:
(2) O-Acetyl-L-serine + Hydrogen sulfide <=> L-Cysteine. O-Acetyl-L-serine + Hydrogen sulfide <=> L-Cysteine + Acetate (R00897, EC 2.5.1.47). Catalysed by cysteine synthase: cysK (DM292_06470).

Reaction sequence 19 (genes listed for only part of it):
(1) L-Aspartate <=> 4-Phospho-L-aspartate. Reaction R00480 (DM292_12595, DM292_17920), as in step 1 of reaction sequence 9.
(2) 4-Phospho-L-aspartate <=> L-Aspartate 4-semialdehyde. Reaction R02291 (asd), as in step 2 of reaction sequence 9.
(3) L-Aspartate 4-semialdehyde <=> (2S,4S)-4-Hydroxy-2,3,4,5-tetrahydrodipicolinate. L-Aspartate 4-semialdehyde + Pyruvate <=> (2S,4S)-4-Hydroxy-2,3,4,5-tetrahydrodipicolinate + H2O (R10147, EC 4.3.3.7). Catalysed by 4-hydroxy-tetrahydrodipicolinate synthase: DM292_04785.
(4) (2S,4S)-4-Hydroxy-2,3,4,5-tetrahydrodipicolinate <=> 2,3,4,5-Tetrahydrodipicolinate. 2,3,4,5-Tetrahydrodipicolinate + NAD+ + H2O <=> (2S,4S)-4-Hydroxy-2,3,4,5-tetrahydrodipicolinate + NADH + H+ (R04198, EC 1.17.1.8). Catalysed by 4-hydroxy-tetrahydrodipicolinate reductase: DM292_01990. Alternatively: 2,3,4,5-Tetrahydrodipicolinate + NADP+ + H2O <=> (2S,4S)-4-Hydroxy-2,3,4,5-tetrahydrodipicolinate + NADPH + H+ (R04199, EC 1.17.1.8). Catalysed by 4-hydroxy-tetrahydrodipicolinate reductase: DM292_01990.
(5) 2,3,4,5-Tetrahydrodipicolinate <=> LL-2,6-Diaminoheptanedioate. Reaction R07613.
(6) LL-2,6-Diaminoheptanedioate <=> meso-2,6-Diaminoheptanedioate (R02735, EC 5.1.1.7). Catalysed by diaminopimelate epimerase: DM292_16155.
(7) meso-2,6-Diaminoheptanedioate <=> L-Lysine. meso-2,6-Diaminoheptanedioate <=> L-Lysine + CO2 (R00451, EC 4.1.1.20). Catalysed by diaminopimelate decarboxylase: lysA (DM292_16150), DM292_17285.

Reaction sequence 20 (genes listed for only part of it):
(1) Phosphoenolpyruvate + D-Erythrose 4-phosphate <=> 2-Dehydro-3-deoxy-D-arabino-heptonate 7-phosphate. Phosphoenolpyruvate + D-Erythrose 4-phosphate + H2O <=> 2-Dehydro-3-deoxy-D-arabino-heptonate 7-phosphate + Orthophosphate (R01826, EC 2.5.1.54). Catalysed by 3-deoxy-7-phosphoheptulonate synthase: DM292_06245, DM292_09315, DM292_12810.
(2) 2-Dehydro-3-deoxy-D-arabino-heptonate 7-phosphate <=> 3-Dehydroquinate. 2-Dehydro-3-deoxy-D-arabino-heptonate 7-phosphate <=> 3-Dehydroquinate + Orthophosphate (R03083, EC 4.2.3.4). Catalysed by 3-dehydroquinate synthase: DM292_15900.
(3) 3-Dehydroquinate <=> 3-Dehydroshikimate. 3-Dehydroquinate <=> 3-Dehydroshikimate + H2O (R03084, EC 4.2.1.10). Catalysed by 3-dehydroquinate dehydratase II: aroQ (DM292_02260).
(4) 3-Dehydroshikimate <=> Shikimate. Shikimate + NADP+ <=> 3-Dehydroshikimate + NADPH + H+ (R02413, EC 1.1.1.25). Catalysed by shikimate dehydrogenase: DM292_19025.
(5) Shikimate <=> Shikimate 3-phosphate. ATP + Shikimate <=> ADP + Shikimate 3-phosphate (R02412, EC 2.7.1.71). Catalysed by shikimate kinase: DM292_15905.
(6) Shikimate 3-phosphate <=> 5-O-(1-Carboxyvinyl)-3-phosphoshikimate. Phosphoenolpyruvate + Shikimate 3-phosphate <=> Orthophosphate + 5-O-(1-Carboxyvinyl)-3-phosphoshikimate (R03460, EC 2.5.1.19). Catalysed by cyclohexadieny/prephenate dehydrogenase / 3-phosphoshikimate 1-carboxyvinyltransferase: DM292_07685.
(7) 5-O-(1-Carboxyvinyl)-3-phosphoshikimate <=> Chorismate. Reaction R01714.

Reaction sequence 21 (genes listed for only part of it):
(1) Acetyl-CoA + Oxaloacetate <=> Citrate. Citrate + CoA <=> Acetyl-CoA + H2O + Oxaloacetate (R00351, EC 2.3.3.1, 2.3.3.5). Catalysed by citrate synthase: gltA (DM292_10130); 2-methylcitrate synthase: DM292_09260.
(2) Citrate <=> cis-Aconitate. Citrate <=> cis-Aconitate + H2O (R01325, EC 4.2.1.3). Catalysed by aconitate hydratase: acnA (DM292_10240); aconitate hydratase 2 / 2-methylisocitrate dehydratase: acnB (DM292_09200).
(3) cis-Aconitate <=> Isocitrate. Isocitrate <=> cis-Aconitate + H2O (R01900, EC 4.2.1.3). Catalysed by aconitate hydratase: acnA; aconitate hydratase 2 / 2-methylisocitrate dehydratase: acnB.
(4) Isocitrate <=> Glyoxylate. Isocitrate <=> Succinate + Glyoxylate (R00479, EC 4.1.3.1). Catalysed by isocitrate/methylisocitrate lyase: DM292_07825.
(5) Acetyl-CoA + Glyoxylate <=> (S)-Malate. (S)-Malate + CoA <=> Acetyl-CoA + H2O + Glyoxylate (R00472, EC 2.3.3.9). Catalysed by malate synthase: DM292_16525, DM292_21020.
(6) (S)-Malate <=> Oxaloacetate. Reaction R00342.

Reaction sequence 22 (genes listed for only part of it):
(1) D-Glucose 1-phosphate <=> ADP-glucose. Reaction R00948.
(2) ADP-glucose <=> Amylose. ADP-glucose + Amylose <=> ADP + Amylose (R02421, EC 2.4.1.21). Catalysed by starch synthase: DM292_08630.
(3) Amylose <=> Starch (R02110, EC 2.4.1.18). Catalysed by 1,4-alpha-glucan branching enzyme: DM292_08555.
(4) Starch <=> Maltodextrin. Starch + n H2O <=> (n+1) Maltodextrin (R11261, EC 3.2.1.68). Catalysed by isoamylase: glgX (DM292_08605).
(5) Maltodextrin <=> 1-alpha-D-[(1->4)-alpha-D-Glucosyl](n-1)-alpha-D-glucopyranoside (R01824, EC 5.4.99.15). Catalysed by (1->4)-alpha-D-glucan 1-alpha-D-glucosylmutase: DM292_08615.
(6) 1-alpha-D-[(1->4)-alpha-D-Glucosyl](n-1)-alpha-D-glucopyranoside <=> alpha,alpha-Trehalose. 1-alpha-D-[(1->4)-alpha-D-Glucosyl](n-1)-alpha-D-glucopyranoside + H2O <=> alpha,alpha-Trehalose + Maltodextrin (R11256, EC 3.2.1.141). Catalysed by maltooligosyltrehalose trehalohydrolase: treZ (DM292_08625).

Reaction sequence 23 (genes listed for only part of it):
(1) Ammonia <=> L-Glutamine. ATP + L-Glutamate + Ammonia <=> ADP + Orthophosphate + L-Glutamine (R00253, EC 6.3.1.2). Catalysed by glutamine synthetase: glnT (DM292_09475), glnA (DM292_16970), DM292_18850, DM292_18860.
(2) L-Glutamine <=> Carbamoyl phosphate. 2 ATP + L-Glutamine + HCO3- + H2O <=> 2 ADP + Orthophosphate + L-Glutamate + Carbamoyl phosphate (R00575, EC 6.3.5.5). Catalysed by carbamoyl-phosphate synthase large subunit: carB (DM292_02005); carbamoyl-phosphate synthase small subunit: DM292_02000.
(3) Carbamoyl phosphate <=> L-Citrulline. Carbamoyl phosphate + L-Ornithine <=> Orthophosphate + L-Citrulline (R01398, EC 2.1.3.3). Catalysed by ornithine carbamoyltransferase: argF (DM292_03610), DM292_20605.
(4) L-Citrulline <=> N-(L-Arginino)succinate. ATP + L-Citrulline + L-Aspartate <=> AMP + Diphosphate + N-(L-Arginino)succinate (R01954, EC 6.3.4.5). Catalysed by argininosuccinate synthase: DM292_13260.
(5) N-(L-Arginino)succinate <=> L-Arginine. N-(L-Arginino)succinate <=> Fumarate + L-Arginine (R01086, EC 4.3.2.1). Catalysed by argininosuccinate lyase: DM292_07585, argH (DM292_16100).
(6) L-Arginine <=> CO2 + Ammonia. Reaction R13308.

Reaction sequence 24 (genes listed for only part of it):
(1) Lycopene <=> delta-Carotene. Reaction R06963.
(2) delta-Carotene <=> alpha-Carotene (R06962, EC 5.5.1.19). Catalysed by lycopene beta-cyclase: crtY.
(3) alpha-Carotene <=> Zeinoxanthin. alpha-Carotene + 2 Reduced ferredoxin + H+ + Oxygen <=> Zeinoxanthin + 2 Oxidized ferredoxin + H2O (R07530, EC 1.14.15.24). Catalysed by beta-carotene 3-hydroxylase: DM292_21290.
(4) Zeinoxanthin <=> Lutein. Reaction R07531.

Further reactions:
* 3-Oxo-OPC8-CoA <=> OPC6-CoA. OPC6-CoA + Acetyl-CoA <=> CoA + 3-Oxo-OPC8-CoA (R07891, EC 2.3.1.16). Catalysed by acetyl-CoA acyltransferase: DM292_06340, fadA (DM292_11010).
* 3-Oxo-OPC6-CoA <=> OPC4-CoA. OPC4-CoA + Acetyl-CoA <=> CoA + 3-Oxo-OPC6-CoA (R07895, EC 2.3.1.16). Catalysed by acetyl-CoA acyltransferase: DM292_06340, fadA.
* 3-Oxo-OPC4-CoA <=> (+)-7-Isojasmonic acid CoA. (+)-7-Isojasmonic acid CoA + Acetyl-CoA <=> CoA + 3-Oxo-OPC4-CoA (R07899, EC 2.3.1.16). Catalysed by acetyl-CoA acyltransferase: DM292_06340, fadA.
* Acetyl-CoA <=> Acetoacetyl-CoA. 2 Acetyl-CoA <=> CoA + Acetoacetyl-CoA (R00238, EC 2.3.1.16, 2.3.1.9). Catalysed by acetyl-CoA C-acetyltransferase: DM292_02610, DM292_09910, DM292_17535, DM292_17550; acetyl-CoA acyltransferase: DM292_06340, fadA.
* trans-Anhydromevalonate 5-phosphate <=> Isopentenyl phosphate. trans-Anhydromevalonate 5-phosphate <=> Isopentenyl phosphate + CO2 (R12895, EC 4.1.1.126). Catalysed by flavin prenyltransferase: DM292_00880.
* 1,4-Dihydroxy-2-naphthoyl-CoA <=> 1,4-Dihydroxy-2-naphthoate. 1,4-Dihydroxy-2-naphthoyl-CoA + H2O <=> 1,4-Dihydroxy-2-naphthoate + CoA (R07262, EC 3.1.2.28). Catalysed by 1,4-dihydroxy-2-naphthoyl-CoA hydrolase: DM292_10000.
* 2-Phosphoglycolate <=> Glycolate. 2-Phosphoglycolate + H2O <=> Glycolate + Orthophosphate (R01334, EC 3.1.3.18). Catalysed by phosphoglycolate phosphatase: DM292_05610, DM292_15590.
* Glycolate + Oxygen <=> Glyoxylate + Hydrogen peroxide (R00475, EC 1.1.3.15). Catalysed by glycolate dehydrogenase FAD-linked subunit: DM292_16545; glycolate dehydrogenase FAD-binding subunit: DM292_16540; glycolate dehydrogenase iron-sulfur subunit: DM292_16535.
* Hydrogen peroxide <=> Oxygen. 2 Hydrogen peroxide <=> Oxygen + 2 H2O (R00009, EC 1.11.1.6). Catalysed by catalase: DM292_15230, DM292_18980.
* Glycine <=> L-Serine. 5,10-Methylenetetrahydrofolate + Glycine + H2O <=> Tetrahydrofolate + L-Serine (R00945, EC 2.1.2.1). Catalysed by glycine hydroxymethyltransferase: glyA (DM292_14595).
* Hydroxypyruvate <=> D-Glycerate. D-Glycerate + NAD+ <=> Hydroxypyruvate + NADH + H+ (R01388, EC 1.1.1.29, 1.1.1.81). Catalysed by glycerate dehydrogenase: DM292_13690; glyoxylate/hydroxypyruvate reductase: DM292_11610.
* Hydroxypyruvate <=> D-Glycerate. D-Glycerate + NADP+ <=> Hydroxypyruvate + NADPH + H+ (R01392, EC 1.1.1.79, 1.1.1.81). Catalysed by glyoxylate/hydroxypyruvate reductase: DM292_11610.
* Glycine <=> Ammonia. Glycine + Tetrahydrofolate + NAD+ <=> 5,10-Methylenetetrahydrofolate + Ammonia + CO2 + NADH + H+ (R01221, EC 1.4.1.27). Catalysed by glycine cleavage system P protein (glycine dehydrogenase): DM292_20185; dihydrolipoyl dehydrogenase: lpdA (DM292_10095); glycine cleavage system T protein (aminomethyltransferase): gcvT (DM292_20175); glycine cleavage system H protein: DM292_18065.
* Demethylmenaquinol <=> Menaquinol. Demethylmenaquinol + S-Adenosyl-L-methionine <=> Menaquinol + S-Adenosyl-L-homocysteine (R09736, EC 2.1.1.163). Catalysed by demethylmenaquinone methyltransferase / 2-methoxy-6-polyprenyl-1,4-benzoquinol methylase: DM292_17050.
* D-Fructose 6-phosphate <=> D-Mannose 6-phosphate. D-Mannose 6-phosphate <=> D-Fructose 6-phosphate (R00772, EC 5.3.1.8). Catalysed by mannose-1-phosphate guanylyltransferase / mannose-6-phosphate isomerase: DM292_13445.
* D-Mannose 6-phosphate <=> D-Mannose 1-phosphate (R01818, EC 5.4.2.8). Catalysed by phosphomannomutase / phosphoglucomutase: DM292_16360.
* D-Mannose 1-phosphate <=> GDP-mannose. GTP + D-Mannose 1-phosphate <=> Diphosphate + GDP-mannose (R00885, EC 2.7.7.13). Catalysed by mannose-1-phosphate guanylyltransferase / mannose-6-phosphate isomerase: DM292_13445.
* Glycine <=> 5-Aminolevulinate. Succinyl-CoA + Glycine <=> 5-Aminolevulinate + CoA + CO2 (R00830, EC 2.3.1.37). Catalysed by 5-aminolevulinate synthase: hemA (DM292_07160).
* Anthraniloyl-CoA <=> 2-Methylquinolin-4-ol. Anthraniloyl-CoA + 2 Malonyl-CoA <=> 2-Methylquinolin-4-ol + 3 CO2 + 3 CoA (R12049, EC 2.3.1.-). Catalysed by acyl carrier protein: DM292_12130, DM292_15780, DM292_15785.
* Indoleglycerol phosphate <=> Indole. Indoleglycerol phosphate <=> Indole + D-Glyceraldehyde 3-phosphate (R02340, EC 4.2.1.20). Catalysed by tryptophan synthase alpha chain: DM292_19545; tryptophan synthase beta chain: trpB.
* L-Methionine <=> S-Adenosyl-L-methionine. Orthophosphate + Diphosphate + S-Adenosyl-L-methionine <=> ATP + L-Methionine + H2O (R00177, EC 2.5.1.6). Catalysed by S-adenosylmethionine synthetase: DM292_20865.
* Canthaxanthin <=> Phoenicoxanthin. Canthaxanthin + 2 Reduced ferredoxin + H+ + Oxygen <=> Phoenicoxanthin + 2 Oxidized ferredoxin + H2O (R07568, EC 1.14.15.24). Catalysed by beta-carotene 3-hydroxylase: DM292_21290.
* Phoenicoxanthin <=> Astaxanthin. Phoenicoxanthin + 2 Reduced ferredoxin + H+ + Oxygen <=> Astaxanthin + 2 Oxidized ferredoxin + H2O (R07572, EC 1.14.15.24). Catalysed by beta-carotene 3-hydroxylase: DM292_21290.
* Siroheme <=> 12,18-Didecarboxysiroheme. Siroheme <=> 12,18-Didecarboxysiroheme + 2 CO2 (R12000, EC 4.1.1.111). Catalysed by siroheme decarboxylase: DM292_01545, DM292_01550, DM292_01555, DM292_01560.
* L-Arogenate <=> L-Phenylalanine. L-Arogenate <=> L-Phenylalanine + H2O + CO2 (R00691, EC 4.2.1.51). Catalysed by chorismate mutase / prephenate dehydratase: DM292_07675.
* 3-Dehydroshikimate <=> 3,4-Dihydroxybenzoate. 3-Dehydroshikimate <=> 3,4-Dihydroxybenzoate + H2O (R01627, EC 4.2.1.118). Catalysed by 3-dehydroshikimate dehydratase: DM292_17790.
* Cadaverine => N-Hydroxycadaverine. Cadaverine + FADH2 + Oxygen <=> N-Hydroxycadaverine + FAD + H2O (R13598, EC 1.14.13.-). Catalysed by putrescine/cadaverine/1,3-diaminopropane N-hydroxylase: DM292_00750.
* L-Glutamate + L-Cysteine => gamma-L-Glutamyl-L-cysteine. ATP + L-Glutamate + L-Cysteine <=> ADP + Orthophosphate + gamma-L-Glutamyl-L-cysteine (R00894, EC 6.3.2.2). Catalysed by glutamate---cysteine ligase: DM292_17400.
* L-Histidine => Hercynine. L-Histidine + 3 S-Adenosyl-L-methionine + H+ <=> Hercynine + 3 S-Adenosyl-L-homocysteine (R01169, EC 2.1.1.44). Catalysed by L-histidine Nalpha-methyltransferase: egtD (DM292_12290).
* trans,trans-Farnesyl diphosphate <=> di-trans,poly-cis-Undecaprenyl diphosphate. trans,trans-Farnesyl diphosphate + 8 Isopentenyl diphosphate <=> di-trans,poly-cis-Undecaprenyl diphosphate + 8 Diphosphate (R06447, EC 2.5.1.31). Catalysed by undecaprenyl diphosphate synthase: uppS (DM292_11845).
* trans,trans-Farnesyl diphosphate <=> all-trans-Octaprenyl diphosphate. trans,trans-Farnesyl diphosphate + 5 Isopentenyl diphosphate <=> all-trans-Octaprenyl diphosphate + 5 Diphosphate (R09248, EC 2.5.1.90). Catalysed by octaprenyl-diphosphate synthase: DM292_14515.
* Acyl-carrier protein + Malonyl-CoA <=> Malonyl-[acyl-carrier protein]. Malonyl-CoA + Acyl-carrier protein <=> CoA + Malonyl-[acyl-carrier protein] (R01626, EC 2.3.1.39). Catalysed by [acyl-carrier-protein] S-malonyltransferase: fabD (DM292_05640).
* Acetyl-CoA <=> Malonyl-CoA. ATP + Acetyl-CoA + HCO3- <=> ADP + Orthophosphate + Malonyl-CoA (R00742, EC 6.4.1.2). Catalysed by acetyl-CoA carboxylase, biotin carboxylase subunit: accC (DM292_02250); acetyl-CoA carboxylase carboxyl transferase subunit alpha: DM292_11785; acetyl-CoA carboxylase carboxyl transferase subunit beta: DM292_10660; acetyl-CoA carboxylase biotin carboxyl carrier protein: DM292_02255.
* Acetate <=> Acetyl-CoA. ATP + Acetate + CoA <=> AMP + Diphosphate + Acetyl-CoA (R00235, EC 6.2.1.1). Catalysed by acetyl-CoA synthetase: DM292_08760, acs (DM292_11030).
* Propanoyl-CoA + Acetyl-CoA <=> 2-Methylacetoacetyl-CoA. Propanoyl-CoA + Acetyl-CoA <=> CoA + 2-Methylacetoacetyl-CoA (R00927, EC 2.3.1.16). Catalysed by acetyl-CoA acyltransferase: DM292_06340, fadA.
* cis-beta-D-Glucosyl-2-hydroxycinnamate <=> cis-2-Hydroxycinnamate. cis-beta-D-Glucosyl-2-hydroxycinnamate + H2O <=> cis-2-Hydroxycinnamate + D-Glucose (R04998, EC 3.2.1.21). Catalysed by beta-glucosidase: DM292_05085.
* Acetaldehyde <=> Acetate. Acetaldehyde + NADP+ + H2O <=> Acetate + NADPH + H+ (R00711, EC 1.2.1.-). Catalysed by aldehyde dehydrogenase: DM292_00870, DM292_09010.
* Malonyl-CoA <=> Dodecanoyl-[acyl-carrier protein]. Malonyl-CoA + Acetyl-CoA <=> Dodecanoyl-[acyl-carrier protein] (R11671). Catalysed by 3-oxoacyl-[acyl-carrier protein] reductase: DM292_02915, fabG (DM292_05645), DM292_09435, DM292_15850, DM292_17520, DM292_17585; enoyl-[acyl-carrier protein] reductase I: DM292_08070; [acyl-carrier-protein] S-malonyltransferase: fabD.
* 4-Hydroxybenzoyl-CoA <=> 4-Hydroxybenzoate. 4-Hydroxybenzoyl-CoA + H2O <=> 4-Hydroxybenzoate + CoA (R01301, EC 3.1.2.23). Catalysed by 4-hydroxybenzoyl-CoA thioesterase: ybgC (DM292_04695), DM292_17545.
* L-Aspartate <=> Oxaloacetate. L-Aspartate + 2-Oxoglutarate <=> Oxaloacetate + L-Glutamate (R00355, EC 2.6.1.1). Catalysed by aspartate aminotransferase: DM292_01375.
* Oxaloacetate <=> Phosphoenolpyruvate. ATP + Oxaloacetate <=> ADP + Phosphoenolpyruvate + CO2 (R00341, EC 4.1.1.49). Catalysed by phosphoenolpyruvate carboxykinase (ATP): DM292_17315.
* Pyruvate <=> Phosphoenolpyruvate. ATP + Pyruvate + H2O <=> AMP + Phosphoenolpyruvate + Orthophosphate (R00199, EC 2.7.9.2). Catalysed by pyruvate, water dikinase: DM292_09235.
* Pyruvate <=> Phosphoenolpyruvate. ATP + Pyruvate <=> ADP + Phosphoenolpyruvate (R00200, EC 2.7.1.40). Catalysed by pyruvate kinase: pyk (DM292_03060), pyk (DM292_13525).
* Pyruvate <=> Acetyl-CoA. Pyruvate + CoA + NAD+ <=> Acetyl-CoA + CO2 + NADH + H+ (R00209, EC 1.2.1.104). Catalysed by pyruvate dehydrogenase E1 component subunit alpha: pdhA (DM292_08755); pyruvate dehydrogenase E1 component subunit beta: DM292_08750; pyruvate dehydrogenase E1 component: aceE (DM292_00070); dihydrolipoyl dehydrogenase: lpdA; pyruvate dehydrogenase E2 component (dihydrolipoyllysine-residue acetyltransferase): aceF (DM292_00065), DM292_08745.
* 4-Coumarate <=> 4-Hydroxystyrene. 4-Coumarate <=> 4-Hydroxystyrene + CO2 (R02952, EC 4.1.1.102). Catalysed by flavin prenyltransferase: DM292_00880.
* Sinapyl alcohol <=> Syringyl lignin (R03919, EC 1.11.1.21). Catalysed by catalase-peroxidase: katG (DM292_11450).
* L-Tyrosine <=> 3-(4-Hydroxyphenyl)pyruvate. L-Tyrosine + 2-Oxoglutarate <=> 3-(4-Hydroxyphenyl)pyruvate + L-Glutamate (R00734, EC 2.6.1.1, 2.6.1.57, 2.6.1.9). Catalysed by aspartate aminotransferase: DM292_01375; histidinol-phosphate aminotransferase: DM292_07680, DM292_14050; aromatic-amino-acid transaminase: DM292_03630.
* Coniferyl alcohol <=> Guaiacyl lignin (R02596, EC 1.11.1.21). Catalysed by catalase-peroxidase: katG.
* 4-Coumaryl alcohol <=> p-Hydroxyphenyl lignin (R04007, EC 1.11.1.21). Catalysed by catalase-peroxidase: katG.
* all-trans-Neurosporene <=> beta-Zeacarotene (R04801, EC 5.5.1.19). Catalysed by lycopene beta-cyclase: crtY.
* Dimethylallyl diphosphate <=> tRNA containing 6-isopentenyladenosine. Dimethylallyl diphosphate + tRNA adenine <=> Diphosphate + tRNA containing 6-isopentenyladenosine (R01122, EC 2.5.1.75). Catalysed by tRNA dimethylallyltransferase: DM292_00920.
* Dimethylallyl diphosphate <=> 1-Hydroxy-2-methyl-2-butenyl 4-diphosphate. Dimethylallyl diphosphate + 2 Oxidized ferredoxin + H2O <=> 1-Hydroxy-2-methyl-2-butenyl 4-diphosphate + 2 Reduced ferredoxin + 2 H+ (R08210, EC 1.17.7.4). Catalysed by 4-hydroxy-3-methylbut-2-en-1-yl diphosphate reductase: DM292_14455.
* Menaquinone <=> Menaquinol. Menaquinone + H+ + NADH <=> Menaquinol + NAD+ (R02964, EC 1.6.5.2). Catalysed by NAD(P)H dehydrogenase (quinone): DM292_11440; NAD(P)H dehydrogenase (quinone): DM292_04600, DM292_05110.
* 2,3-Dihydroxybenzoate <=> Enterochelin. 6 ATP + 3 2,3-Dihydroxybenzoate + 3 L-Serine <=> Enterochelin + 6 AMP + 6 Diphosphate (R07644, EC 6.3.2.14). Catalysed by enterobactin synthetase component D / holo-[acyl-carrier protein] synthase: DM292_06330; 2,3-dihydroxybenzoate---[aryl-carrier protein] ligase: DM292_17525, DM292_17580.
* Phylloquinol <=> Phylloquinone. Phylloquinone + NADH + H+ <=> Phylloquinol + NAD+ (R03816, EC 1.6.5.2). Catalysed by NAD(P)H dehydrogenase (quinone): DM292_11440; NAD(P)H dehydrogenase (quinone): DM292_04600, DM292_05110.
* L-Valine <=> 3-Methyl-2-oxobutanoic acid. L-Valine + Pyruvate <=> 3-Methyl-2-oxobutanoic acid + L-Alanine (R01215, EC 2.6.1.66). Catalysed by alanine-synthesizing transaminase: DM292_06060.
* L-Valine <=> 3-Methyl-2-oxobutanoic acid. L-Valine + H2O + NAD+ <=> 3-Methyl-2-oxobutanoic acid + Ammonia + NADH + H+ (R01434, EC 1.4.1.9). Catalysed by leucine dehydrogenase: DM292_14935.
* L-Isoleucine <=> (S)-3-Methyl-2-oxopentanoic acid. L-Isoleucine + NAD+ + H2O <=> (S)-3-Methyl-2-oxopentanoic acid + Ammonia + NADH + H+ (R02196, EC 1.4.1.9). Catalysed by leucine dehydrogenase: DM292_14935.
* 2-Oxoglutarate <=> Succinyl-CoA. 2-Oxoglutarate + CoA + NAD+ <=> Succinyl-CoA + CO2 + NADH + H+ (R08549, EC 1.2.1.105). Catalysed by 2-oxoglutarate dehydrogenase E1 component: DM292_10105; dihydrolipoyl dehydrogenase: lpdA; 2-oxoglutarate dehydrogenase E2 component (dihydrolipoamide succinyltransferase): DM292_10100.
* L-Glutamate <=> 2-Oxoglutarate. 2 L-Glutamate + NADP+ <=> L-Glutamine + 2-Oxoglutarate + NADPH + H+ (R00114, EC 1.4.1.13). Catalysed by glutamate synthase (NADPH) large chain: DM292_15890; glutamate synthase (NADPH) small chain: DM292_15885.
* L-Glutamate <=> L-Glutamyl 5-phosphate. ATP + L-Glutamate <=> ADP + L-Glutamyl 5-phosphate (R00239, EC 2.7.2.11). Catalysed by glutamate 5-kinase: DM292_14495.
* L-Glutamate <=> N-Acetyl-L-glutamate. Acetyl-CoA + L-Glutamate <=> CoA + N-Acetyl-L-glutamate (R00259, EC 2.3.1.1). Catalysed by glutamate N-acetyltransferase / amino-acid N-acetyltransferase: argJ (DM292_02835); amino-acid N-acetyltransferase: argA (DM292_17405).
* N-Acetyl-L-glutamate <=> N-Acetyl-L-glutamate 5-phosphate. ATP + N-Acetyl-L-glutamate <=> ADP + N-Acetyl-L-glutamate 5-phosphate (R02649, EC 2.7.2.8). Catalysed by acetylglutamate kinase: argB (DM292_16365).
* L-Glutamate + L-Aspartate 4-semialdehyde <=> 2-Oxoglutarate + L-2,4-Diaminobutanoate (R06977, EC 2.6.1.76). Catalysed by diaminobutyrate-2-oxoglutarate transaminase: ectB (DM292_17905).
* Links L-2,4-Diaminobutanoate and 1,3-Diaminopropane. L-2,4-Diaminobutanoate <=> 1,3-Diaminopropane + CO2 (R07650, EC 4.1.1.86). Catalysed by L-2,4-diaminobutyrate decarboxylase: DM292_00755.
* Uroporphyrinogen I <=> Coproporphyrinogen I. Uroporphyrinogen I <=> Coproporphyrinogen I + 4 CO2 (R04972, EC 4.1.1.37). Catalysed by uroporphyrinogen decarboxylase: DM292_15880.
* Heme <=> Heme O. Heme + H2O + trans,trans-Farnesyl diphosphate <=> Heme O + Diphosphate (R07411, EC 2.5.1.141). Catalysed by heme o synthase: DM292_19345.
* Heme O <=> Heme A. Heme O + H2O + 2 Acceptor <=> Heme A + 2 Reduced acceptor (R07412, EC 1.17.99.9). Catalysed by heme a synthase: DM292_19350.
* Heme <=> Biliverdin-IX-delta. Heme + 3 Reduced acceptor + 3 Oxygen <=> Biliverdin-IX-delta + CO + Fe2+ + 3 Acceptor + 3 H2O (R11816, EC 1.14.99.58). Catalysed by heme oxygenase (biliverdin-IX-beta and delta-forming): DM292_02920.
* 3-Phospho-D-glycerate <=> 3-Phospho-D-glyceroyl phosphate. ATP + 3-Phospho-D-glycerate <=> ADP + 3-Phospho-D-glyceroyl phosphate (R01512, EC 2.7.2.3). Catalysed by phosphoglycerate kinase: pgk (DM292_20900).
* 3-Phospho-D-glycerate <=> 3-Phosphonooxypyruvate. 3-Phospho-D-glycerate + NAD+ <=> 3-Phosphonooxypyruvate + NADH + H+ (R01513, EC 1.1.1.95). Catalysed by D-3-phosphoglycerate dehydrogenase / 2-oxoglutarate reductase: DM292_16700.
* L-Serine <=> Pyruvate. L-Serine <=> Pyruvate + Ammonia (R00220, EC 4.3.1.17, 4.3.1.19). Catalysed by L-serine dehydratase: DM292_01395; threonine dehydratase: ilvA (DM292_16665).
* L-Serine <=> O-Phospho-L-serine. O-Phospho-L-serine + H2O <=> L-Serine + Orthophosphate (R00582, EC 3.1.3.3). Catalysed by phosphoserine phosphatase: serB (DM292_00265); phosphoserine / homoserine phosphotransferase: thrH.
* O-Phospho-L-serine <=> 3-Phosphonooxypyruvate. O-Phospho-L-serine + 2-Oxoglutarate <=> 3-Phosphonooxypyruvate + L-Glutamate (R04173, EC 2.6.1.52). Catalysed by phosphoserine aminotransferase: DM292_07670, DM292_09035.
* L-Homocysteine <=> L-Methionine. 5-Methyltetrahydrofolate + L-Homocysteine <=> Tetrahydrofolate + L-Methionine (R00946, EC 2.1.1.13). Catalysed by 5-methyltetrahydrofolate--homocysteine methyltransferase: DM292_08255.
* 2-(2'-Methylthio)ethylmalic acid <=> 3-(2'-Methylthio)ethylmalic acid (R08620, EC 4.2.1.170). Catalysed by 3-isopropylmalate/(R)-2-methylmalate dehydratase large subunit: leuC.
* 2-Oxo-5-methylthiopentanoic acid <=> Homomethionine. 2-Oxo-5-methylthiopentanoic acid + L-Amino acid <=> Homomethionine + 2-Oxo acid (R08622, EC 2.6.1.-). Catalysed by branched-chain amino acid aminotransferase: DM292_00080.
* L-Homocysteine <=> L-Methionine. 5-Methyltetrahydropteroyltri-L-glutamate + L-Homocysteine <=> Tetrahydropteroyltri-L-glutamate + L-Methionine (R04405, EC 2.1.1.14). Catalysed by 5-methyltetrahydropteroyltriglutamate--homocysteine methyltransferase: DM292_04470.
* D-Glycerate <=> 2-Phospho-D-glycerate. D-Glycerate + ATP <=> 2-Phospho-D-glycerate + ADP (R08572, EC 2.7.1.165). Catalysed by glycerate 2-kinase: DM292_03065.
* 2-Phospho-D-glycerate <=> Phosphoenolpyruvate. 2-Phospho-D-glycerate <=> Phosphoenolpyruvate + H2O (R00658, EC 4.2.1.11). Catalysed by enolase 1/2/3: DM292_11765.
* 2-Phospho-D-glycerate <=> 3-Phospho-D-glycerate (R01518, EC 5.4.2.12). Catalysed by 2,3-bisphosphoglycerate-independent phosphoglycerate mutase: DM292_20085.
* Ammonia <=> Carbamoyl phosphate. ATP + Ammonia + HCO3- <=> ADP + Carbamoyl phosphate + H2O (R00150, EC 2.7.2.2). Catalysed by carbamate kinase: arcC (DM292_20600).
* Ammonia <=> L-Glutamine. L-Glutamine + H2O <=> L-Glutamate + Ammonia (R00256, EC 3.5.1.2, 6.3.5.5). Catalysed by glutaminase: DM292_17855; carbamoyl-phosphate synthase large subunit: carB; carbamoyl-phosphate synthase small subunit: DM292_02000.
* L-Proline <=> (S)-1-Pyrroline-5-carboxylate. L-Proline + NAD+ <=> (S)-1-Pyrroline-5-carboxylate + NADH + H+ (R01248, EC 1.5.1.2). Catalysed by pyrroline-5-carboxylate reductase: DM292_20665.
* L-Proline <=> (S)-1-Pyrroline-5-carboxylate. L-Proline + NADP+ <=> (S)-1-Pyrroline-5-carboxylate + NADPH + H+ (R01251, EC 1.5.1.2). Catalysed by pyrroline-5-carboxylate reductase: DM292_20665.
* L-Proline <=> (S)-1-Pyrroline-5-carboxylate. L-Proline + Quinone <=> (S)-1-Pyrroline-5-carboxylate + Hydroquinone (R01253, EC 1.5.5.2). Catalysed by RHH-type transcriptional regulator, proline utilization regulon repressor / proline dehydrogenase / delta 1-pyrroline-5-carboxylate dehydrogenase: DM292_13060.
* ATP + Glycerol <=> ADP + sn-Glycerol 3-phosphate (R00847, EC 2.7.1.30). Catalysed by glycerol kinase: glpK (DM292_11545).
* Links Triacylglycerol and 1,2-Diacyl-sn-glycerol. Triacylglycerol + H2O <=> 1,2-Diacyl-sn-glycerol + Fatty acid (R02250, EC 3.1.1.3). Catalysed by triacylglycerol lipase: DM292_09360.
* CDP-diacylglycerol <=> Phosphatidylserine. CDP-diacylglycerol + L-Serine <=> CMP + Phosphatidylserine (R01800, EC 2.7.8.8). Catalysed by CDP-diacylglycerol---serine O-phosphatidyltransferase: pssA (DM292_02345).
* Phosphatidylserine <=> Phosphatidylethanolamine. Phosphatidylserine <=> Phosphatidylethanolamine + CO2 (R02055, EC 4.1.1.65). Catalysed by phosphatidylserine decarboxylase: psd (DM292_00285).
* Phosphatidate <=> CDP-diacylglycerol. CTP + Phosphatidate <=> Diphosphate + CDP-diacylglycerol (R01799, EC 2.7.7.41). Catalysed by phosphatidate cytidylyltransferase: DM292_11840, DM292_18560.

This pathway is Biosynthesis of secondary metabolites - Stutzerimonas frequens.
KEGG pathway psed01110
